# De Novo Triacylglycerol Biosynthesis TG(20:0/18:0/15:0) (SMP0139080, PW140748)

Organism: Mus musculus
Category: Metabolite Pathway / Metabolic
Propagated by homology from PW027055

## Description
A triglyceride (TG, triacylglycerol, TAG, or triacylglyceride) is an ester derived from glycerol and three fatty acids. Triglycerides are the main constituents of body fat in humans and other animals, as well as vegetable fat. They are also present in the blood to enable the bidirectional transference of adipose fat and blood glucose from the liver, and are a major component of human skin oils. (Wikipedia) De novo biosynthesis of triglycerides is also known as the phosphatidic acid pathway, and it is mainly associated with the liver and adipose tissue. All membrane-localized enzymes are coloured dark green in the image. First, dihydroxyacetone phosphate (or glycerone phosphate) from glycolysis is used by the cytosolic enzyme glycerol-3-phosphate dehydrogenase [NAD(+)] to synthesize sn-glycerol 3-phosphate. Second, the mitochondrial outer membrane enzyme glycerol-3-phosphate acyltransferase esterifies an acyl-group to the sn-1 position of sn-glycerol 3-phosphate to form 1-acyl-sn-glycerol 3-phosphate (lysophosphatidic acid or LPA). The next three steps are localized to the endoplasmic reticulum membrane. The enzyme 1-acyl-sn-glycerol-3-phosphate acyltransferase converts LPA into phosphatidic acid (1,2-diacyl-sn-glycerol 3-phosphate) by esterifying an acyl-group to the sn-2 position of the glycerol backbone. Next, magnesium-dependent phosphatidate phosphatase catalyzes the conversion of phosphatidic acid into diacylglycerol. Last, the enzyme diacylglycerol O-acyltransferase synthesizes triacylglycerol from diacylglycerol and a fatty acyl-CoA.

## Proteins
Glycerol-3-phosphate dehydrogenase [NAD(+)], cytoplasmic (Gpd1, P13707); Glycerol-3-phosphate dehydrogenase [NAD(+)], cytoplasmic (Gpd1, Q5DTS5); Glycerol-3-phosphate acyltransferase; 1-acyl-sn-glycerol-3-phosphate acyltransferase

## Genes in the diagram
Gpam, Agpat1, Lpin1, Dgat1

## Metabolites
Coenzyme A; DG(20:0/18:0/0:0); Dihydroxyacetone phosphate; Eicosanoyl-CoA; Glycerol 3-phosphate; Hydrogen Ion; LysoPA(20:0/0:0); NAD; NADH; PA(20:0/18:0); Pentadecanoyl-CoA; Phosphate; Stearoyl-CoA; TG(20:0/18:0/15:0); Water

## Reactions among these elements
1. Dihydroxyacetone phosphate + NADH => Glycerol 3-phosphate + NAD; catalysed by Glycerol-3-phosphate dehydrogenase [NAD(+)], cytoplasmic (Gpd1)
2. Eicosanoyl-CoA + Glycerol 3-phosphate => Coenzyme A + LysoPA(20:0/0:0); catalysed by Glycerol-3-phosphate acyltransferase (Gpam)
3. LysoPA(20:0/0:0) + Stearoyl-CoA => Coenzyme A + PA(20:0/18:0); catalysed by 1-Acyl-sn-glycerol-3-phosphate acyltransferase (Agpat2)
4. PA(20:0/18:0) + Water => DG(20:0/18:0/0:0) + Phosphate; catalysed by Phosphatidate phosphatase (Lpin1)
5. DG(20:0/18:0/0:0) + Pentadecanoyl-CoA => TG(20:0/18:0/15:0) + Coenzyme A; catalysed by Diacylglycerol O-acyltransferase

## References
PMID 3027100, PMID 3755721, PMID 3015943, PMID 1721057, PMID 16682971, PMID 16141072, PMID 9299423, PMID 14656967, PMID 15367102, PMID 11792863, PMID 11138012, PMID 9789033